Arnold2014_WT_Cntl_Loopless_Cyclic (HAHerrmann/FluxSamplingCol0Fum2): glycine synthesis
Organism: Arabidopsis thaliana
7 reactions and 17 genes.

1. Thr aldolase, EC 4.1.2.5
   Threonine → Acetaldehyde + Glycine  (cytosol)
   Genes: THA1 [AT1G08630]

2. ACD oxidoreductase, EC 1.2.1.3
   H2O, water + Nicotinamide adenine dinucleotide + Acetaldehyde → Nicotinamide adenine dinucleotide - reduced + Acetate + H+, proton  (cytosol)
   Genes: ALDH22A1 [AT3G66658] or ALDH2C4 [AT3G24503] or ALDH3F1 [AT4G36250] or ALDH3H1 [AT1G44170] or ALDH7B4 [AT1G54100]

3. Catalase, EC 1.11.1.6
   2 Hydrogen peroxide → O2, oxygen + 2 H2O, water  (chloroplast)
   Genes: 4*(CAT3 [AT1G20620] or CAT1 [AT1G20630] or CAT2 [AT4G35090])

4. GCA oxidase, EC 1.1.3.15
   Glycolate + O2, oxygen → Glyoxylate + Hydrogen peroxide  (chloroplast)
   Genes: GOX1 [AT3G14420] or GOX2 [AT3G14415]

5. Ser:GLX aminotransferase, EC 2.6.1.45
   Glyoxylate + Serine → Hydroxypyruvate + Glycine  (chloroplast)
   Genes: 2*(AGT [AT2G13360] Closed in the default model.

6. GCEA dehydrogenase, EC 1.1.1.29
   H+, proton + Nicotinamide adenine dinucleotide - reduced + Hydroxypyruvate → Nicotinamide adenine dinucleotide + Glycerate  (chloroplast)
   Genes: HPR [AT1G68010] Closed in the default model.

7. Glu:GLX aminotransferase, EC 2.6.1.4
   Glyoxylate + Glutamate → Glycine + alpha-Ketoglutarate, 2-Oxoglutarate  (chloroplast)
   Genes: GGT1 [AT1G23310] or AOAT2 [AT1G70580]